PEPTIDOGLYCANSYN-PWY2 in an organism or community that the file does not name
Subsystem of Cecum.out.p_ctg.gfa.seq.fa.len.circular.fa.152 (ParkinsonLab/ChickenGIT_modeling), a genome-scale metabolic model of an organism or community that the file does not name. It holds 6 reactions and 5 genes.

reaction | equation | compartment | EC | gene rule | PMID
rxn00461_c0: Phosphoenolpyruvate:UDP-N-acetyl-D-glucosamine 1-carboxyvinyl-transferase | Phosphoenolpyruvate + UDP-N-acetylglucosamine => Phosphate + UDP-N-acetylglucosamine enolpyruvate | cytosol | 2.5.1.7 | Cecum_out_p_ctg_gfa_seq_fa_len_circular__386963_388207 | -
rxn02286_c0: UDP-N-acetylmuramate:L-alanine ligase (ADP-forming) | ATP + L-Alanine + UDP-MurNAc => H+ + ADP + Phosphate + UDP-N-acetylmuramoyl-L-alanine | cytosol | 6.3.2.8 | Cecum_out_p_ctg_gfa_seq_fa_len_circular__391966_393237 | -
rxn02008_c0: UDP-N-acetylmuramoyl-L-alanine:D-glutamate ligase(ADP-forming) | ATP + D-Glutamate + UDP-N-acetylmuramoyl-L-alanine => H+ + ADP + Phosphate + UDP-N-acetylmuramoyl-L-alanyl-D-glutamate | cytosol | 6.3.2.9 | Cecum_out_p_ctg_gfa_seq_fa_len_circular__384475_385767 | -
rxn02011_c0: UDP-N-acetylmuramoyl-L-alanyl-D-glutamate:(L)-meso-2,6-diaminoheptanedioate gamma-ligase (ADP-forming) | ATP + meso-2,6-Diaminopimelate + UDP-N-acetylmuramoyl-L-alanyl-D-glutamate => H+ + ADP + Phosphate + UDP-N-acetylmuramoyl-L-alanyl-D-gamma-glutamyl-meso-2-6-diaminopimelate | cytosol | 6.3.2.13 | Cecum_out_p_ctg_gfa_seq_fa_len_circular__382033_383460 | -
rxn03408_c0: UDP-N-acetyl-D-glucosamine:undecaprenyl-diphospho-N-acetylmuramoyl-L-alanyl-gamma-D-glutamyl-meso-2,6-diaminopimeloyl-D-alanyl-D-alanine 4-beta-N-acetylglucosaminlytransferase | UDP-N-acetylglucosamine + Undecaprenyl-diphospho-N-acetylmuramoyl-L-alanyl-D-glutamyl-meso-2-6-diaminopimeloyl-D-alanyl-D-alanine <=> UDP + Undecaprenyl-diphospho-N-acetylmuramoyl--N-acetylglucosamine-L-ala-D-glu-meso-2-6-diaminopimeloyl-D-ala-D-ala | cytosol | 2.4.1.227 | Cecum_out_p_ctg_gfa_seq_fa_len_circular__488602_487586 | -
rxn03933_c0: UDP-N-acetyl-D-glucosamine:N-acetyl-alpha-D-muramyl(oyl-L-Ala-gamma-D-Glu-L-Lys-D-Ala-D-Ala)-diphosphoundecaprenol 4-beta-N-acetylglucosaminlytransferase | UDP-N-acetylglucosamine + MurAc(oyl-L-Ala-D-gamma-Glu-L-Lys-D-Ala-D-Ala)-diphospho- undecaprenol <=> UDP + Undecaprenyl-diphospho-N-acetylmuramoyl-(N-acetylglucosamine)-L-alanyl-gamma-D-glutamyl-L-lysyl-D-alanyl-D-alanine | cytosol | 2.4.1.227 | Cecum_out_p_ctg_gfa_seq_fa_len_circular__488602_487586 | -